De Novo Triacylglycerol Biosynthesis TG(i-20:0/8:0/a-21:0) (SMP0040201, PW041105)

Organism: Homo sapiens
Category: Metabolic

Summary
A triglyceride (TG, triacylglycerol, TAG, or triacylglyceride) is an ester derived from glycerol and three fatty acids. Triglycerides are the main constituents of body fat in humans and other animals, as well as vegetable fat. They are also present in the blood to enable the bidirectional transference of adipose fat and blood glucose from the liver, and are a major component of human skin oils. (Wikipedia) De novo biosynthesis of triglycerides is also known as the phosphatidic acid pathway, and it is mainly associated with the liver and adipose tissue. All membrane-localized enzymes are coloured dark green in the image. First, dihydroxyacetone phosphate (or glycerone phosphate) from glycolysis is used by the cytosolic enzyme glycerol-3-phosphate dehydrogenase [NAD(+)] to synthesize sn-glycerol 3-phosphate. Second, the mitochondrial outer membrane enzyme glycerol-3-phosphate acyltransferase esterifies an acyl-group to the sn-1 position of sn-glycerol 3-phosphate to form 1-acyl-sn-glycerol 3-phosphate (lysophosphatidic acid or LPA). The next three steps are localized to the endoplasmic reticulum membrane. The enzyme 1-acyl-sn-glycerol-3-phosphate acyltransferase converts LPA into phosphatidic acid (1,2-diacyl-sn-glycerol 3-phosphate) by esterifying an acyl-group to the sn-2 position of the glycerol backbone. Next, magnesium-dependent phosphatidate phosphatase catalyzes the conversion of phosphatidic acid into diacylglycerol. Last, the enzyme diacylglycerol O-acyltransferase synthesizes triacylglycerol from diacylglycerol and a fatty acyl-CoA.

Steps
1. NADH + Dihydroxyacetone phosphate + Hydrogen Ion => NAD + Glycerol 3-phosphate; catalyst: Glycerol-3-phosphate dehydrogenase [NAD(+)], cytoplasmic (GPD1)
2. Isoeicosanoyl-CoA + Glycerol 3-phosphate => Coenzyme A + LPA(i-20:0/0:0); catalyst: Glycerol-3-phosphate acyltransferase 1, mitochondrial (GPAM)
3. LPA(i-20:0/0:0) + Octanoyl-CoA => Coenzyme A + PA(i-20:0/8:0); catalyst: 1-acyl-sn-glycerol-3-phosphate acyltransferase alpha (AGPAT1)
4. Water + PA(i-20:0/8:0) => DG(i-20:0/8:0/0:0) + Phosphate; catalyst: Phosphatidate phosphatase LPIN1 (LPIN1)
5. Anteisoheneicosanoyl-CoA + DG(i-20:0/8:0/0:0) => Coenzyme A + TG(i-20:0/8:0/a-21:0); catalyst: Diacylglycerol O-acyltransferase 1 (DGAT1)

Linked pathways
Glycolysis via Dihydroxyacetone phosphate

Proteins
Glycerol-3-phosphate acyltransferase 1, mitochondrial (GPAM, Q9HCL2); Glycerol-3-phosphate dehydrogenase [NAD(+)], cytoplasmic (GPD1, P21695); 1-acyl-sn-glycerol-3-phosphate acyltransferase alpha (AGPAT1, Q99943); Diacylglycerol O-acyltransferase 1 (DGAT1, O75907); Phosphatidate phosphatase LPIN1 (LPIN1, Q14693)

Metabolites
Anteisoheneicosanoyl-CoA; Coenzyme A; DG(i-20:0/8:0/0:0); Dihydroxyacetone phosphate; Glycerol 3-phosphate; Hydrogen Ion; Isoeicosanoyl-CoA; LPA(i-20:0/0:0); NAD; NADH; Octanoyl-CoA; PA(i-20:0/8:0); Phosphate; TG(i-20:0/8:0/a-21:0); Water

References
PMID 18238778, PMID 21873652, PMID 16214399, PMID 8944226, PMID 24549054, PMID 7772607, PMID 14702039, PMID 17974005